A KEGG organism pathway
Organism: Nocardioides sp. WV_118_6 (Prokaryotes > Bacteria > Actinomycetota > Nocardioides)
Projected from a reference pathway through KEGG orthologs, so not all of it need apply to this organism.
Only part of this genome's gene assignments is listed here.

[Reaction sequence 1 (genes listed for only part of it)]
1. L-Ornithine <=> L-Glutamate 5-semialdehyde. L-Ornithine + 2-Oxoglutarate <=> L-Glutamate 5-semialdehyde + L-Glutamate (R00667, EC 2.6.1.13). Catalysed by ornithine--oxo-acid transaminase: rocD (ABFU82_14550), rocD (ABFU82_19210).
2. L-Glutamate 5-semialdehyde <=> (S)-1-Pyrroline-5-carboxylate. L-Glutamate 5-semialdehyde <=> (S)-1-Pyrroline-5-carboxylate + H2O (R03314). Non-enzymatic.
3. (S)-1-Pyrroline-5-carboxylate <=> L-Proline. L-Proline + NAD+ <=> (S)-1-Pyrroline-5-carboxylate + NADH + H+ (R01248, EC 1.5.1.2). Catalysed by pyrroline-5-carboxylate reductase: proC (ABFU82_23915). Alternatively: L-Proline + NADP+ <=> (S)-1-Pyrroline-5-carboxylate + NADPH + H+ (R01251, EC 1.5.1.2). Catalysed by pyrroline-5-carboxylate reductase: proC.
4. L-Proline => (S)-1-Pyrroline-5-carboxylate. Reaction R01253.

[Reaction sequence 2 (genes listed for only part of it)]
1. Putrescine => N-Acetylputrescine. Reaction R01156.
2. N-Acetylputrescine => N4-Acetylaminobutanal. N-Acetylputrescine + H2O + Oxygen <=> N4-Acetylaminobutanal + Ammonia + Hydrogen peroxide (R04025, EC 1.4.3.4). Catalysed by monoamine oxidase: ABFU82_02595.
3. N4-Acetylaminobutanal => 4-Acetamidobutanoate. N4-Acetylaminobutanal + NAD+ + H2O <=> 4-Acetamidobutanoate + NADH + H+ (R05050, EC 1.2.1.3). Catalysed by aldehyde dehydrogenase (NAD+): ABFU82_13420.
4. 4-Acetamidobutanoate => 4-Aminobutanoate. Reaction R01987.

[Further reactions]
* L-Glutamate => L-Glutamyl 5-phosphate. ATP + L-Glutamate <=> ADP + L-Glutamyl 5-phosphate (R00239, EC 2.7.2.11). Catalysed by glutamate 5-kinase: proB (ABFU82_12285).
* L-Glutamate 5-semialdehyde => L-Glutamate. L-Glutamate 5-semialdehyde + NADP+ + H2O <=> L-Glutamate + NADPH + H+ (R13148, EC 1.2.1.88). Catalysed by 1-pyrroline-5-carboxylate dehydrogenase: pruA (ABFU82_02665), pruA (ABFU82_19215).
* 4-Aminobutyraldehyde => 4-Aminobutanoate. 4-Aminobutyraldehyde + NADP+ + H2O <=> 4-Aminobutanoate + NADPH + H+ (R01986, EC 1.2.1.3). Catalysed by aldehyde dehydrogenase (NAD+): ABFU82_13420.
* 4-Aminobutyraldehyde => 4-Aminobutanoate. 4-Aminobutyraldehyde + NAD+ + H2O <=> 4-Aminobutanoate + NADH + H+ (R02549, EC 1.2.1.3). Catalysed by aldehyde dehydrogenase (NAD+): ABFU82_13420.
* L-Glutamate 5-semialdehyde => L-Glutamate. L-Glutamate 5-semialdehyde + NAD+ + H2O <=> L-Glutamate + NADH + H+ (R00245, EC 1.2.1.88). Catalysed by 1-pyrroline-5-carboxylate dehydrogenase: pruA.
* (S)-1-Pyrroline-5-carboxylate => L-Glutamate. (S)-1-Pyrroline-5-carboxylate + NAD+ + 2 H2O <=> L-Glutamate + NADH + H+ (R00707, EC 1.2.1.88). Catalysed by 1-pyrroline-5-carboxylate dehydrogenase: pruA.
* L-1-Pyrroline-3-hydroxy-5-carboxylate => Hydroxyproline. Hydroxyproline + NAD+ <=> L-1-Pyrroline-3-hydroxy-5-carboxylate + NADH + H+ (R03291, EC 1.5.1.2). Catalysed by pyrroline-5-carboxylate reductase: proC.
* L-1-Pyrroline-3-hydroxy-5-carboxylate => Hydroxyproline. Hydroxyproline + NADP+ <=> L-1-Pyrroline-3-hydroxy-5-carboxylate + NADPH + H+ (R03293, EC 1.5.1.2). Catalysed by pyrroline-5-carboxylate reductase: proC.
* L-4-Hydroxyglutamate semialdehyde => L-erythro-4-Hydroxyglutamate. L-erythro-4-Hydroxyglutamate + NADH + H+ <=> L-4-Hydroxyglutamate semialdehyde + NAD+ + H2O (R05051, EC 1.2.1.88). Catalysed by 1-pyrroline-5-carboxylate dehydrogenase: pruA.
* L-1-Pyrroline-3-hydroxy-5-carboxylate => L-erythro-4-Hydroxyglutamate. L-1-Pyrroline-3-hydroxy-5-carboxylate + NAD+ + 2 H2O <=> L-erythro-4-Hydroxyglutamate + NADH + H+ (R04444, EC 1.2.1.88). Catalysed by 1-pyrroline-5-carboxylate dehydrogenase: pruA.
* L-1-Pyrroline-3-hydroxy-5-carboxylate => L-erythro-4-Hydroxyglutamate. L-1-Pyrroline-3-hydroxy-5-carboxylate + NADP+ + 2 H2O <=> L-erythro-4-Hydroxyglutamate + NADPH + H+ (R04445, EC 1.2.1.88). Catalysed by 1-pyrroline-5-carboxylate dehydrogenase: pruA.

[Other genes on the map]
* speB (ABFU82_04925): guanidinobutyrase / D-arginase [K25365; EC 3.5.3.7, 3.5.3.10]

Name of this pathway: Arginine and proline metabolism - Nocardioides sp. WV_118_6
KEGG pathway nocw00330
Class: Metabolism > Amino acid metabolism

[Modules complete in this genome]
* Proline biosynthesis, glutamate => proline (M00015)
* Proline metabolism (M00972)
